One subsystem of Path2Models BMID000000140400, a genome-scale metabolic model of Eubacterium limosum (strain KIST612): 1 reaction.
The model assigns no subsystems; reactions are grouped by the KEGG pathway of their KEGG reaction, so a group may be only a fragment of its pathway. Arrows are two-way because the pipeline did not curate directions.

1. acetaldehyde:NAD+ oxidoreductase (CoA-acetylating), EC 1.2.1.10
   H(+) + NADH(2-) + acetyl-CoA(4-) <-> CoA + acetaldehyde + NAD(+)  (intracellular)

Subsystem: Dioxin degradation